Bacterial chemotaxis - Mannheimia haemolytica 89010807N
KEGG pathway mhaq02030
Organism: Mannheimia haemolytica 89010807N (Prokaryotes > Bacteria > other Gammaproteobacteria > Mannheimia)
Derived from the reference map by orthology, which does not show that the pathway is active here.
Class: Cellular Processes > Cell motility

Interactions and regulation (reference wiring, genes placed by orthology)
  Maltose activates malE.
  D-Ribose activates WC39_00220 [rbsB]/WC39_11480 [rbsB]/WC39_13685 [rbsB].
  D-Galactose activates WC39_12390 [mglB]/WC39_12395 [mglB].
  Dipeptide activates WC39_00100 [dppA]/WC39_01390 [dppA]/WC39_12305 [dppA].

Genes
  malE (WC39_03435): sugar ABC transporter substrate-binding protein [K10108]
  WC39_00220: sugar ABC transporter substrate-binding protein [K10439]
  WC39_11480: D-ribose transporter subunit RbsB [K10439]
  WC39_13685: LacI family transcriptional regulator [K10439]
  WC39_12390: sugar ABC transporter substrate-binding protein [K10540]
  WC39_12395: methyl-galactoside ABC transporter substrate-binding protein [K10540]
  WC39_00100: peptide transporter [K12368]
  WC39_01390: peptide transporter [K12368]
  WC39_12305: peptide transporter [K12368]
